A KEGG organism pathway
Organism: Geobacter sulfurreducens KN400 (Prokaryotes > Bacteria > Thermodesulfobacteriota > Geobacter)
Genes are placed on KEGG's reference pathway by orthology. The organism may not use every step.

[Genes]
  ddl (KN400_3005): D-alanine--D-alanine ligase [K01921; EC 6.3.2.4]
  alr (KN400_0585): alanine racemase [K01775; EC 5.1.1.1]
  murF (KN400_3012): UDP-N-acetylmuramylalanyl-D-glutamyl-2,6-diaminopimelate--D-alanyl-D-alanine ligase [K01929; EC 6.3.2.10]
  mraY (KN400_3011): UDP-N-acetylmuramyl-(pentapeptide)--undecaprenyl-phosphate N-acetylmuramyl-(pentapeptide)-phosphotransferase [K01000; EC 2.7.8.13]
  murG (KN400_3008): UDP-N-acetylglucosamine--N-acetylmuramyl-(pentapeptide)-pyrophosphoryl-undecaprenol N-acetylglucosamine transferase [K02563; EC 2.4.1.227]

The pathway described above: Vancomycin resistance - Geobacter sulfurreducens KN400
KEGG pathway gsk01502
Class: Human Diseases > Drug resistance: antimicrobial
